One subsystem of Model Exported from COBRA Toolbox (CarolinSchulte/bacteroid-metabolism), a genome-scale metabolic model of an organism or community that the file does not name: 3 reactions and 6 genes.

reaction | equation | compartment | EC | gene rule | PMID
GABA-oxoglutarate aminotransferase | 2-Oxoglutarate + GABA <-> L-Glutamate + 4-Oxobutanoate | cytosol_0 | 2.6.1.19 | RL_RS00545 | -
succinate semialdehyde dehydrogenase | H2O + NAD + 4-Oxobutanoate -> NADH + Succinate + 2 H+ | cytosol_0 | 1.2.1.16 | RL_RS28045 or RL_RS00540 or RL_RS28660 | -
omega amino acid-pyruvate aminotransferase | Pyruvate + GABA -> L-Alanine + 4-Oxobutanoate | cytosol_0 | 2.6.1.96 | RL_RS35010 or RL_RS18215 | -

Genes: RL_RS28045, RL_RS00540, RL_RS28660, RL_RS00545, RL_RS35010, RL_RS18215

Subsystem: GABA metabolism